One subsystem of halo_metacycmodel_50 (Halo-GEM), a genome-scale metabolic model of an organism that the file does not name: 3 reactions and 5 genes.

- D-glyceraldehyde 3-phosphate + NAD+ + phosphate <=> 3-phospho-D-glyceroyl-phosphate + NADH + H+ in the system. glyceraldehyde-3-phosphate dehydrogenase;NAD-dependent glyceraldehyde-3-phosphate dehydrogenase;NAD+-dependent glyceraldehyde-3-phosphate dehydrogenase;glyceraldehyde 3-phosphate dehydrogenase (EC 1.2.1.12), encoded by g3270 or g3579.
- ATP + 3-phospho-D-glycerate <=> ADP + 3-phospho-D-glyceroyl-phosphate in the system. phosphoglycerate kinase;3-phosphoglycerate kinase (EC 2.7.2.3), encoded by g1978.
- D-glucose-6-phosphate <=> beta-D-fructofuranose 6-phosphate in the system. phosphohexose isomerase;phosphoglucose isomerase;glucose-6-phosphate isomerase;Glucose-6-phosphate isomerase;glucose 6-phosphate isomerase (EC 5.3.1.9), encoded by g0457 or g3393.

Subsystem: sucrose biosynthesis I (from photosynthesis)